Cardiolipin Biosynthesis CL(8:0/16:0/i-17:0/24:0) (SMP0234557)

Organism: Homo sapiens
Category: Metabolite Pathway / Metabolic

Summary
Cardiolipin (CL) is an important component of the inner mitochondrial membrane where it constitutes about 20% of the total lipid composition. It is essential for the optimal function of numerous enzymes that are involved in mitochondrial energy metabolism (Wikipedia). Cardiolipin biosynthesis occurs mainly in the mitochondria, but there also exists an alternative synthesis route for CDP-diacylglycerol that takes place in the endoplasmic reticulum. This second route may supplement this pathway. All membrane-localized enzymes are coloured dark green in the image. First, dihydroxyacetone phosphate (or glycerone phosphate) from glycolysis is used by the cytosolic enzyme glycerol-3-phosphate dehydrogenase [NAD(+)] to synthesize sn-glycerol 3-phosphate. Second, the mitochondrial outer membrane enzyme glycerol-3-phosphate acyltransferase esterifies an acyl-group to the sn-1 position of sn-glycerol 3-phosphate to form 1-acyl-sn-glycerol 3-phosphate (lysophosphatidic acid or LPA). Third, the enzyme 1-acyl-sn-glycerol-3-phosphate acyltransferase converts LPA into phosphatidic acid (PA or 1,2-diacyl-sn-glycerol 3-phosphate) by esterifying an acyl-group to the sn-2 position of the glycerol backbone. PA is then transferred to the inner mitochondrial membrane to continue cardiolipin synthesis. Fourth, magnesium-dependent phosphatidate cytidylyltransferase catalyzes the conversion of PA into CDP-diacylglycerol. Fifth, CDP-diacylglycerol--glycerol-3-phosphate 3-phosphatidyltransferase synthesizes phosphatidylglycerophosphate (PGP). Sixth, phosphatidylglycerophosphatase and protein-tyrosine phosphatase dephosphorylates PGP to form phosphatidylglycerol (PG). Last, cardiolipin synthase catalyzes the synthesis of cardiolipin by transferring a phosphatidyl group from a second CDP-diacylglycerol to PG. It requires a divalent metal cation cofactor.

Reactions among these elements
1. Dihydroxyacetone phosphate + NADH => Glycerol 3-phosphate + NAD; catalyst: Glycerol-3-phosphate dehydrogenase [NAD(+)], cytoplasmic (GPD1)
2. Octanoyl-CoA + Glycerol 3-phosphate => Coenzyme A + LysoPA(8:0/0:0); catalyst: Glycerol-3-phosphate acyltransferase (GPAM)

Proteins
Glycerol-3-phosphate dehydrogenase [NAD(+)], cytoplasmic (GPD1, P21695); 1-Acyl-sn-glycerol-3-phosphate acyltransferase epsilon (AGPAT5, Q9NUQ2); Phosphatidate cytidylyltransferase 2 (CDS2, O95674); CDP-diacylglycerol--glycerol-3-phosphate 3-phosphatidyltransferase, mitochondrial (PGS1, Q32NB8); Phosphatidylglycerophosphatase and protein-tyrosine phosphatase 1 (PTPMT1, Q8WUK0); Cardiolipin synthase (CRLS1, Q9UJA2); Glycerol-3-phosphate acyltransferase

Genes in the diagram
GPAM

Metabolites
Coenzyme A; Cytidine monophosphate; Cytidine triphosphate; Dihydroxyacetone phosphate; Glycerol 3-phosphate; Hydrogen Ion; LysoPA(8:0/0:0); NAD; NADH; Octanoyl-CoA; PA(8:0/16:0); PG(16:0/16:0); Phosphate; Pyrophosphate; Water

References
PMID 16678169, PMID 21173190, PMID 22409430, PMID 18238778, PMID 24549054, PMID 7772607, PMID 14702039, PMID 17974005